One subsystem of Path2Models BMID000000141757, a genome-scale metabolic model of Lactobacillus salivarius (strain UCC118): 18 reactions and 17 genes.
The model assigns no subsystems; reactions are grouped by the KEGG pathway of their KEGG reaction, so a group may be only a fragment of its pathway. Arrows are two-way because the pipeline did not curate directions.

reaction | equation | compartment | EC | gene rule | PMID
pyruvate:pyruvate acetaldehydetransferase (decarboxylating) | H(+) + 2 pyruvate <-> CO(2) + 2-acetyllactate | intracellular | 2.2.1.6, 4.1.3.18 | LSL_0186 or MetaCyc_GJDJ_193_MONOMER | -
2,3-Dihydroxy-3-methylbutanoate:NADP+ oxidoreductase (isomerizing) | H(+) + 2-acetyllactate + NADPH <-> NADP(+) + 2,3-dihydroxy-3-methylbutanoate | intracellular | 1.1.1.86 | - | -
2,3-Dihydroxy-3-methylbutanoate hydro-lyase | 2,3-dihydroxy-3-methylbutanoate <-> H2O + 3-methyl-2-oxobutanoate | intracellular | 4.2.1.9 | - | -
L-Valine:2-oxoglutarate aminotransferase | 3-methyl-2-oxobutanoate + L-glutamate <-> L-valine zwitterion + 2-oxoglutarate | intracellular | 2.6.1.42, 2.6.1.6 | LSL_0063 or MetaCyc_GJDJ_68_MONOMER | -
5,10-Methylenetetrahydrofolate:3-methyl-2-oxobutanoate hydroxymethyltransferase | (6R)-5,10-methylenetetrahydrofolate + H2O + 3-methyl-2-oxobutanoate <-> (6S)-5,6,7,8-tetrahydrofolate + 2-dehydropantoate | intracellular | 2.1.2.11 | - | -
(R)-Pantoate:NADP+ 2-oxidoreductase | H(+) + NADPH + 2-dehydropantoate <-> NADP(+) + (R)-pantoate | intracellular | 1.1.1.169 | LSL_1365 or MetaCyc_GJDJ_1459_MONOMER | -
(R)-Pantoate:beta-alanine ligase (AMP-forming) | H(+) + diphosphate(3-) + AMP + (R)-pantothenate <-> beta-alanine zwitterion + ATP + (R)-pantoate | intracellular | 6.3.2.1 | MetaCyc_GJDJ_978_MONOMER | -
N-[(R)-4'-Phosphopantothenoyl]-L-cysteine carboxy-lyase | H(+) + N-[(R)-4-phosphonatopantothenoyl]-L-cysteinate <-> CO(2) + D-pantetheine 4'-phosphate | intracellular | 4.1.1.36 | LSL_0613 or MetaCyc_GJDJ_683_MONOMER | -
ATP:pantothenate 4'-phosphotransferase | H(+) + D-pantetheine 4'-phosphate + ADP <-> pantetheine + ATP | intracellular | 2.7.1.33, 2.7.1.34 | LSL_1538 | -
ATP:pantetheine-4'-phosphate adenylyltransferase | H(+) + ATP + D-pantetheine 4'-phosphate <-> diphosphate(3-) + 3'-dephospho-CoA(2-) | intracellular | 2.7.7.3 | LSL_0661 or MetaCyc_GJDJ_733_MONOMER | -
ATP:dephospho-CoA 3'-phosphotransferase | H(+) + CoA + ADP <-> ATP + 3'-dephospho-CoA(2-) | intracellular | 2.7.1.24 | LSL_0490 or MetaCyc_GJDJ_557_MONOMER | -
Dephospho-CoA nucleotidohydrolase | H2O + 3'-dephospho-CoA(2-) <-> 2 H(+) + AMP + D-pantetheine 4'-phosphate | intracellular | 3.6.1.9 | LSL_0661 | -
[Acyl-carrier-protein] 4'-pantetheine-phosphohydrolase | H2O + holo-[acyl-carrier protein] <-> apo-[acyl-carrier protein] + D-pantetheine 4'-phosphate | intracellular | 3.1.4.14 | - | -
CoA:apo-[acyl-carrier-protein] pantetheinephosphotransferase | CoA + apo-[acyl-carrier protein] <-> adenosine 3',5'-bisphosphate + holo-[acyl-carrier protein] | intracellular | 2.7.8.-, 2.7.8.7 | LSL_0357 or MetaCyc_GJDJ_382_MONOMER | -
(R)-4'-Phosphopantothenate:L-cysteine ligase | H(+) + diphosphate(3-) + AMP + N-[(R)-4-phosphonatopantothenoyl]-L-cysteinate <-> ATP + (R)-4'-phosphopantothenate + L-cysteine zwitterion | intracellular | 6.3.2.5 | LSL_0613 | -
(R)-4'-Phosphopantothenate:L-cysteine ligase | (R)-4'-phosphopantothenate + L-cysteine zwitterion + CTP(3-) <-> H(+) + diphosphate(3-) + CMP + N-[(R)-4-phosphonatopantothenoyl]-L-cysteinate | intracellular | 6.3.2.5 | LSL_0613 or MetaCyc_GJDJ_683_MONOMER | -
ATP:pantothenate 4'-phosphotransferase | H(+) + N-[(R)-4-phosphonatopantothenoyl]-L-cysteinate + ADP <-> ATP + N-[(R)-pantothenoyl]-L-cysteinate | intracellular | 2.7.1.33 | LSL_1538 | -
ATP:pantothenate 4'-phosphotransferase | H(+) + (R)-4'-phosphopantothenate + ADP <-> ATP + (R)-pantothenate | intracellular | 2.7.1.33 | LSL_1538 or MetaCyc_GJDJ_1640_MONOMER | -

Subsystem: Pantothenate and CoA biosynthesis